One subsystem of bin_038 (David-Lee86/min-com-choc), a genome-scale metabolic model of an organism or community that the file does not name: 3 reactions and 3 genes.

1. 3-phosphatidyl-1'-glycerol-3'-phosphate synthase
   a CDP-diacylglycerol + sn-glycerol 3-phosphate -> CMP + a phosphatidylglycerophosphate + H+  (cytosol)
   Genes: (bin_038_contig2_126472_126729_+) or (bin_038_contig44_150530_151108_-) or (bin_038_contig2_126180_126509_+)

2. PGP phosphatase
   a phosphatidylglycerophosphate + H2O -> a phosphatidylglycerol + phosphate  (cytosol)

3. RXN-8141
   a CDP-diacylglycerol + a phosphatidylglycerol -> a cardiolipin + CMP + H+  (cytosol)
   Genes: (bin_038_contig2_126472_126729_+) or (bin_038_contig2_126180_126509_+)

Subsystem: cardiolipin biosynthesis II